Tepidimicrobiaceae_MAG_07_testmultiplegenomes (TheMEMOLab/SalmonMicrobialGenomeAtlas_SMGA): Fatty Acid Degradation
Organism: an organism or community that the file does not name
3 reactions and 2 genes.
The model file names no subsystems; reactions are grouped by the subsystem or pathway that their identifiers have in BiGG, VMH, KEGG or MetaCyc, so a group may be only a fragment of its pathway.

- 2 Acetyl-CoA → CoA + Acetoacetyl-CoA in the cytosol. Acetyl CoA acetyl CoA C acetyltransferase (EC 2.3.1.9), encoded by Tepidimicrobiaceae_MAG_07__testmultiplegenomes.RAST.CDS.4194 or Tepidimicrobiaceae_MAG_07__testmultiplegenomes.RAST.CDS.4194.
- NAD+ + (S)-3-Hydroxybutanoyl-CoA ⇌ H+ + NADH + Acetoacetyl-CoA in the cytosol. S 3 Hydroxybutanoyl CoA NAD plus oxidoreductase (EC 1.1.1.211, 1.1.1.35), encoded by Tepidimicrobiaceae_MAG_07__testmultiplegenomes.RAST.CDS.3087.
- (S)-3-Hydroxybutanoyl-CoA → H2O + Crotonoyl-CoA in the cytosol. S 3 Hydroxybutanoyl CoA hydro lyase (EC 4.2.1.-, 4.2.1.17, 4.2.1.55), encoded by Tepidimicrobiaceae_MAG_07__testmultiplegenomes.RAST.CDS.3087.

Genes: Tepidimicrobiaceae_MAG_07__testmultiplegenomes.RAST.CDS.4194, Tepidimicrobiaceae_MAG_07__testmultiplegenomes.RAST.CDS.3087